AGORA2 Burkholderia cenocepacia AU 1054: Atrazine degradation
Organism: Burkholderia cenocepacia AU 1054
4 reactions and 5 genes.

1. biuret amidohydrolase
   Biuret + H2O <-> Allophanate + Ammonium  (cytosol)
   Genes: BCEN_RS12510 or WP_011549538.1 or def or BCEN_RS29920

2. Biuret amidohydrolase
   Biuret + H2O + H+ <-> CO2 + Ammonium + Urea  (cytosol)
   Genes: BCEN_RS12510 or WP_011549538.1 or def or BCEN_RS29920

3. 4-(Ethylamino)-2-hydroxy-6-(isopropylamino)-1,3,5-triazine ethylaminohydrolase
   H2O + H+ + Hydroxyatrazine <-> Ethylamine + N-Isopropylammelide  (cytosol)
   Genes: BCEN_RS23760

4. 4-(Ethylamino)-2-hydroxy-6-(isopropylamino)-1,3,5-triazine ethylaminohydrolase
   2-Chloro-4-hydroxy-6-amino-1,3,5-triazine + H2O <-> Hydrochloric Acid + Ammelide  (cytosol)
   Genes: BCEN_RS23760

Genes: BCEN_RS12510, WP_011549538.1, def, BCEN_RS29920, BCEN_RS23760